Pyruvate metabolism in Homo sapiens
Subsystem of blankName (saracardoso/Metabolic_Models), a genome-scale metabolic model of Homo sapiens. It holds 33 reactions and 47 genes.

- acetaldehyde + H2O + NAD+ → acetate + 2 H+ + NADH in the cytosol. MAR01568 (EC 1.2.1.4, 1.2.1.5), encoded by ALDH3B1 or ALDH3A1 or ALDH3B2 or ALDH1A3. PMID 11790142, 2060039, 2549038, 4387261, 8155713, 8328987. Rhea 25295, 25294; KEGG R00710; MetaNetX MNXR95749. Closed in the default model.
- malate + NAD+ → CO2 + NADH + pyruvate in the mitochondria. MAR04087 (EC 1.1.1.38, 1.1.1.39), encoded by ME2 or ME3. PMID 15989682, 16171388, 4407365, 4778267, 7757881, 8106447. KEGG R00214; MetaNetX MNXR101446. Closed in the default model.
- ATP + HCO3- + pyruvate → ADP + H+ + OAA + Pi in the mitochondria. MAR04143 (EC 6.4.1.1), encoded by PC. PMID 12437512, 7918683. Rhea 20845, 20844; KEGG R00344; MetaNetX MNXR102391.
- GTP + OAA → CO2 + GDP + PEP in the mitochondria. MAR04103 (EC 4.1.1.32), encoded by PCK2. PMID 11851336, 14505680, 728402, 8325643, 8645161. Rhea 10389, 10388; KEGG R00431; MetaNetX MNXR102487. Closed in the default model.
- H+ + NADH + pyruvate ⇌ L-lactate + NAD+ in the mitochondria. MAR04280 (EC 1.1.1.27), encoded by LDHB or LDHA or UEVLD or LDHC or LDHAL6A or LDHAL6B. PMID 12042361, 17045662, 7449128, 9927705, 18253497. KEGG R00703; MetaNetX MNXR101040.
- malate + NADP+ → CO2 + NADPH + pyruvate in the cytosol. MAR04089 (EC 1.1.1.38, 1.1.1.40), encoded by RWDD2A or ME1. PMID 15989682, 16171388, 1935931, 4407365, 4778267, 7757881, 8106447. KEGG R00216; MetaNetX MNXR101443. Closed in the default model.
- D-lactate + NAD+ ⇌ H+ + NADH + pyruvate in the cytosol. MAR08512 (EC 1.1.2.4), encoded by LDHD. KEGG R00704; MetaNetX MNXR101037.
- malate + NADP+ → CO2 + NADPH + pyruvate in the mitochondria. MAR04091 (EC 1.1.1.38, 1.1.1.40), encoded by ME2 or ME3. PMID 15989682, 16171388, 1935931, 4407365, 4778267, 7757881, 8106447. KEGG R00216; MetaNetX MNXR101443. Closed in the default model.
- acetyl-CoA + H2O → acetate + CoA + H+ in the cytosol. MAR04093 (EC 3.1.2.1), encoded by ACOT12. PMID 11322891, 12545200, 16951743, 34392, 6151837, 7696329. Rhea 20290, 20289; KEGG R00227; MetaNetX MNXR95363. Closed in the default model.
- acetyl-CoA + H2O → acetate + CoA + H+ in the mitochondria. MAR04095 (EC 3.1.2.1), encoded by ACOT12. PMID 11322891, 12545200, 16951743, 34392, 6151837, 7696329. Rhea 20290, 20289; KEGG R00227; MetaNetX MNXR95363. Closed in the default model.
- GTP + OAA → CO2 + GDP + PEP in the cytosol. MAR04101 (EC 4.1.1.32), encoded by PCK1. PMID 11851336, 14505680, 728402, 8325643, 8645161. Rhea 10389, 10388; KEGG R00431; MetaNetX MNXR102487. Closed in the default model.
- CDP + H+ + PEP → CTP + pyruvate in the cytosol. MAR04193 (EC 2.7.1.40), encoded by PKM or PKLR. PMID 1009117, 7154942. Rhea 56954, 56952; KEGG R00572; MetaNetX MNXR103373. Closed in the default model.
- acetone + H+ + NADPH + O2 → H2O + hydroxyacetone + NADP+ in the cytosol. MAR08498, encoded by CYP2E1. MetaNetX MNXR95423. Closed in the default model.
- H+ + hydroxyacetone + NADPH + O2 → 2 H2O + methylglyoxal + NADP+ in the cytosol. MAR08499, encoded by CYP2E1. MetaNetX MNXR95422. Closed in the default model.
- GSH + methylglyoxal → (R)-S-lactoylglutathione in the cytosol. MAR03853 (EC 4.4.1.5), encoded by GLO1 or GLOD4. Rhea 19071, 19069; KEGG R02530; MetaNetX MNXR100355. Closed in the default model.
- (R)-S-lactoylglutathione + H2O → D-lactate + GSH + H+ in the cytosol. MAR03857 (EC 3.1.2.6), encoded by HAGH or HAGHL. KEGG R01736; MetaNetX MNXR100353. Closed in the default model.
- D-lactate [cytosol] + 2 ferricytochrome C [mitochondria] → 2 ferrocytochrome C [mitochondria] + 2 H+ [cytosol] + pyruvate [cytosol]. MAR03859 (EC 1.1.2.4), encoded by LDHD or CYB5D1. KEGG R00197; MetaNetX MNXR106428. Closed in the default model.
- (R)-S-lactoylglutathione + H+ + NADH ⇌ D-lactaldehyde + GSH + NAD+ in the cytosol. MAR08502 (EC 1.1.1.1), encoded by ADHFE1 or ADH6 or ADH1A or ADH7 or ADH1B or ADH5 or ADH4 or ADH1C. KEGG R03082; MetaNetX MNXR101009.
- D-lactaldehyde + H2O + NAD+ → D-lactate + 2 H+ + NADH in the cytosol. MAR08504 (EC 1.2.1.3), encoded by ALDH3A2 or ALDH2 or ALDH1B1 or ALDH9A1 or ALDH7A1. KEGG R01735; MetaNetX MNXR101019. Closed in the default model.
- D-lactaldehyde + H+ + NADPH → NADP+ + propane-1,2-diol in the cytosol. MAR08509 (EC 1.1.1.21, 1.1.1.2), encoded by AKR7A2 or AKR1B1 or AKR1A1. MetaNetX MNXR103108.
- NAD+ + propane-1,2-diol → D-lactaldehyde + H+ + NADH in the cytosol. MAR08507, encoded by ADHFE1 or ADH6 or PTGR3 or ADH1A or ADH7 or ADH1B or ADH5 or ADH4 or ADH1C. MetaNetX MNXR95713. Closed in the default model.
- NAD+ + propane-1,2-diol → H+ + lactaldehyde + NADH in the cytosol. MAR08508, encoded by ADHFE1 or ADH6 or PTGR3 or ADH1A or ADH7 or ADH1B or ADH5 or ADH4 or ADH1C. MetaNetX MNXR95714. Closed in the default model.
- H+ + lactaldehyde + NADPH → NADP+ + propane-1,2-diol in the cytosol. MAR03855 (EC 1.1.1.21), encoded by AKR1B1 or AKR1B10. KEGG R02577; MetaNetX MNXR107414. Closed in the default model.
- H2O + lactaldehyde + NAD+ → 2 H+ + L-lactate + NADH in the cytosol. MAR08503 (EC 1.2.1.4, 1.2.1.5), encoded by ALDH3B1 or ALDH3A2 or ALDH3A1 or ALDH3B2 or ALDH9A1 or ALDH7A1 or ALDH1A3. MetaNetX MNXR101018. Closed in the default model.
- 2 ferricytochrome C [mitochondria] + L-lactate [cytosol] → 2 ferrocytochrome C [mitochondria] + 2 H+ [cytosol] + pyruvate [cytosol]. MAR08514 (EC 1.1.2.4), encoded by LDHD or CYB5D1. KEGG R00196. Closed in the default model.
- H+ + methylglyoxal + NADH → lactaldehyde + NAD+ in the cytosol. MAR03854 (EC 1.1.1.21), encoded by AKR1B1 or AKR1B10. KEGG R02531; MetaNetX MNXR95715. Closed in the default model.
- H+ + methylglyoxal + NADPH → hydroxyacetone + NADP+ in the cytosol. MAR08497 (EC 1.1.1.21, 1.1.1.2), encoded by AKR7A2 or AKR1B1 or AKR1A1. Rhea 27988, 27986; KEGG R02528; MetaNetX MNXR95788. Closed in the default model.
- H+ + hydroxyacetone + NADPH → NADP+ + propane-1,2-diol in the cytosol. MAR08500 (EC 1.1.1.21, 1.1.1.2), encoded by AKR7A2 or AKR1B1 or AKR1A1. MetaNetX MNXR95789. Closed in the default model.
- H+ + methylglyoxal + NADPH → D-lactaldehyde + NADP+ in the cytosol. MAR08501 (EC 1.1.1.79, 1.1.1.81), encoded by GRHPR. MetaNetX MNXR101007.
- H2O + lactaldehyde + NAD+ → 2 H+ + L-lactate + NADH in the mitochondria. MAR08506 (EC 1.2.1.3), encoded by ALDH3A2 or ALDH2 or ALDH1B1 or ALDH9A1 or ALDH7A1. MetaNetX MNXR101018. Closed in the default model.
- (R)-S-lactoylglutathione + H2O → D-lactate + GSH + H+ in the mitochondria. MAR08511 (EC 3.1.2.6), encoded by HAGH or HAGHL. KEGG R01736; MetaNetX MNXR100353.
- DHAP → methylglyoxal + Pi in the cytosol. MAR08516, encoded by AUH. Rhea 17938, 17937; KEGG R01016; MetaNetX MNXR101551. Closed in the default model.
- GAP → methylglyoxal + Pi in the cytosol. MAR08517 (EC 4.2.3.3), no gene assigned. KEGG R01016; MetaNetX MNXR101551, MNXR101552. Closed in the default model.

Genes: ALDH3B1, ALDH3A1, ALDH3B2, ALDH1A3, GLO1, GLOD4, AKR1B1, AKR1B10, HAGH, HAGHL, LDHD, CYB5D1, ME2, ME3, RWDD2A, ME1, ACOT12, PCK1, PCK2, PC, PKM, PKLR, AKR7A2, AKR1A1, CYP2E1, GRHPR, ADHFE1, ADH6, ADH1A, ADH7, ADH1B, ADH5, ADH4, ADH1C, ALDH3A2, ALDH9A1, ALDH7A1, ALDH2, ALDH1B1, PTGR3, AUH, LDHB, LDHA, UEVLD, LDHC, LDHAL6A, LDHAL6B